Polycyclic aromatic hydrocarbon degradation in Bacillus anthracis str. Sterne
Subsystem of Path2Models BMID000000140250, a genome-scale metabolic model of Bacillus anthracis str. Sterne. It holds 7 reactions and 5 genes.
The model assigns no subsystems; reactions are grouped by the KEGG pathway of their KEGG reaction, so a group may be only a fragment of its pathway. Arrows are two-way because the pipeline did not curate directions.

1. phenanthrene 9,10-monooxygenase (MNXR16241_i), EC 1.14.13.-
   H2O + 9,10-epoxy-9,10-dihydrophenanthrene + NAD(+) ⇌ H(+) + NADH(2-) + phenanthrene + dioxygen  (intracellular)
   Genes: BAS3304

2. R05655 (MNXR16243_i), EC 1.14.13.-
   H2O + 1-phenanthrol + NAD(+) ⇌ H(+) + NADH(2-) + phenanthrene + dioxygen  (intracellular)
   Genes: BAS3304

3. phenanthrene 1,2-monooxygenase (MNXR16242_i), EC 1.14.13.-
   H2O + 1,2-epoxy-1,2-dihydrophenanthrene + NAD(+) ⇌ H(+) + NADH(2-) + phenanthrene + dioxygen  (intracellular)
   Genes: BAS3304

4. R07687 (MNXR60478_i), EC 1.14.-.-
   2 H(+) + dioxygen + acene + 2 e(-) ⇌ Anthracene-9,10-dihydrodiol  (intracellular)
   Genes: BAS2448 or BAS2452 or BAS3185

5. R05657 (MNXR59905_i), EC 2.1.1.-
   1-phenanthrol + CH3-R ⇌ L-argininium(1+) + 1-methoxyphenanthrene  (intracellular)
   Genes: BAS0414

6. R09180 (MNXR61052_i), EC 2.1.1.-
   CH3-R + 1-Hydroxy-6-methoxypyrene ⇌ 1,6-Dimethoxypyrene + L-argininium(1+)  (intracellular)
   Genes: BAS0414

7. R09177 (MNXR18659_i), EC 2.1.1.-
   H(+) + S-adenosyl-L-homocysteine + 1-Methoxypyrene ⇌ S-adenosyl-L-methionine + 1-Hydroxypyrene  (intracellular)
   Genes: BAS0414